Stilbenoid, diarylheptanoid and gingerol biosynthesis in Bacillus cereus (strain AH187)
Subsystem of Path2Models BMID000000141172, a genome-scale metabolic model of Bacillus cereus (strain AH187). It holds 1 reaction and 2 genes.
The model assigns no subsystems; reactions are grouped by the KEGG pathway of their KEGG reaction, so a group may be only a fragment of its pathway. Arrows are two-way because the pipeline did not curate directions.

1. R04257, EC 1.14.-.-
   piceatannol <-> trans-resveratrol  (intracellular)
   Genes: BCAH187_A1008 or BCAH187_A2696
   KEGG R04257

Genes: BCAH187_A1008, BCAH187_A2696